A KEGG organism pathway
Organism: Shewanella decolorationis (Prokaryotes > Bacteria > other Gammaproteobacteria > Shewanella) (part 6 of 8)
Projected from a reference pathway through KEGG orthologs, so not all of it need apply to this organism.

Further reactions:
  sn-Glycerol 3-phosphate <=> 1-Acyl-sn-glycerol 3-phosphate. sn-Glycerol 3-phosphate + Acyl-CoA <=> 1-Acyl-sn-glycerol 3-phosphate + CoA (R00851, EC 2.3.1.15). Catalysed by glycerol-3-phosphate O-acyltransferase: plsB (D0436_20925).
  1-Acyl-sn-glycerol 3-phosphate <=> Phosphatidate. Phosphatidate + CoA <=> 1-Acyl-sn-glycerol 3-phosphate + Acyl-CoA (R02241, EC 2.3.1.51). Catalysed by 1-acyl-sn-glycerol-3-phosphate acyltransferase: D0436_03670.
  (S)-1-Pyrroline-5-carboxylate <=> L-Proline. L-Proline + NAD+ <=> (S)-1-Pyrroline-5-carboxylate + NADH + H+ (R01248, EC 1.5.1.2). Catalysed by pyrroline-5-carboxylate reductase: D0436_07150.
  3-(Methylthio)propanoyl-CoA <=> 3-(Methylthio)acryloyl-CoA. 3-(Methylthio)propanoyl-CoA + Acceptor <=> 3-(Methylthio)acryloyl-CoA + Reduced acceptor (R11130, EC 1.3.99.41). Catalysed by 3-(methylsulfanyl)propanoyl-CoA dehydrogenase: D0436_10220, D0436_13615.
  Prephenate <=> 3-(4-Hydroxyphenyl)pyruvate. Prephenate + NAD+ <=> 3-(4-Hydroxyphenyl)pyruvate + CO2 + NADH + H+ (R01728, EC 1.3.1.12). Catalysed by chorismate mutase / prephenate dehydrogenase: tyrA.
  Prephenate <=> L-Arogenate. Oxaloacetate + L-Arogenate <=> L-Aspartate + Prephenate (R01731, EC 2.6.1.57). Catalysed by aromatic-amino-acid transaminase: D0436_10060.
  alpha-D-Glucose 6-phosphate <=> D-Glucose 1-phosphate. D-Glucose 1-phosphate <=> alpha-D-Glucose 6-phosphate (R00959, EC 5.4.2.2). Catalysed by phosphoglucomutase: pgm.
  L-Arogenate <=> L-Phenylalanine. L-Arogenate <=> L-Phenylalanine + H2O + CO2 (R00691, EC 4.2.1.51). Catalysed by chorismate mutase / prephenate dehydratase: D0436_15940.
  L-Ornithine <=> Putrescine. L-Ornithine <=> Putrescine + CO2 (R00670, EC 4.1.1.17). Catalysed by ornithine decarboxylase: speF (D0436_02525), D0436_19745.
  Thiosulfate <=> Tetrathionate. 2 Thiosulfate + 2 Ferricytochrome c <=> Tetrathionate + 2 Ferrocytochrome c (R00029, EC 1.8.2.2). Catalysed by thiosulfate dehydrogenase: D0436_19350.
  Hexadecanoic acid <=> Palmitoyl-CoA. ATP + Hexadecanoic acid + CoA <=> AMP + Palmitoyl-CoA + Diphosphate (R01280, EC 6.2.1.3). Catalysed by long-chain-fatty-acid---CoA ligase: D0436_00605, D0436_02735, fadD (D0436_12695), D0436_17540.
  D-Ribose 5-phosphate <=> 5-Phospho-alpha-D-ribose 1-diphosphate. ATP + D-Ribose 5-phosphate <=> AMP + 5-Phospho-alpha-D-ribose 1-diphosphate (R01049, EC 2.7.6.1). Catalysed by ribose-phosphate pyrophosphokinase: D0436_05275, prs (D0436_13125).
  2-Oxoadipate <=> Glutaryl-CoA. 2-Oxoadipate + CoA + NAD+ <=> Glutaryl-CoA + CO2 + NADH + H+ (R01933, EC 1.2.1.-). Catalysed by dihydrolipoyl dehydrogenase: lpdA; 2-oxoglutarate dehydrogenase E2 component (dihydrolipoamide succinyltransferase): odhB.
  Cadaverine <=> N-Hydroxycadaverine. Cadaverine + FADH2 + Oxygen <=> N-Hydroxycadaverine + FAD + H2O (R13598, EC 1.14.13.-). Catalysed by putrescine/cadaverine/1,3-diaminopropane N-hydroxylase: D0436_08625.
  Malonyl-[acyl-carrier protein] + Hexadecanoyl-[acp] <=> 3-Oxostearoyl-[acp]. Hexadecanoyl-[acp] + Malonyl-[acyl-carrier protein] <=> 3-Oxostearoyl-[acp] + Acyl-carrier protein + CO2 (R07762, EC 2.3.1.179, 2.3.1.41). Catalysed by 3-oxoacyl-[acyl-carrier-protein] synthase I: D0436_01920, fabB; 3-oxoacyl-[acyl-carrier-protein] synthase II: fabF.
  3-Oxostearoyl-[acp] <=> (3R)-3-Hydroxyoctadecanoyl-[acyl-carrier protein]. 3-Oxostearoyl-[acp] + NADPH + H+ <=> (3R)-3-Hydroxyoctadecanoyl-[acyl-carrier protein] + NADP+ (R07763, EC 1.1.1.100). Catalysed by 3-oxoacyl-[acyl-carrier protein] reductase: D0436_01910, fabG, D0436_14745.
  (3R)-3-Hydroxyoctadecanoyl-[acyl-carrier protein] <=> (2E)-Octadecenoyl-[acp]. (3R)-3-Hydroxyoctadecanoyl-[acyl-carrier protein] <=> (2E)-Octadecenoyl-[acp] + H2O (R07764, EC 2.3.1.-, 4.2.1.-). Catalysed by 3-hydroxyacyl-[acyl-carrier-protein] dehydratase: fabZ.
  Retinol <=> Retinal. Retinol + NAD+ <=> Retinal + NADH + H+ (R02124, EC 1.1.1.1). Catalysed by S-(hydroxymethyl)glutathione dehydrogenase / alcohol dehydrogenase: D0436_12160.
  CoA <=> Acyl-carrier protein. CoA + Apo-[acyl-carrier protein] <=> Adenosine 3',5'-bisphosphate + Acyl-carrier protein (R01625, EC 2.7.8.7, 2.7.8.-). Catalysed by holo-[acyl-carrier protein] synthase: acpS (D0436_16020); 4'-phosphopantetheinyl transferase: D0436_15105.
  Acyl-carrier protein <=> Pantetheine 4'-phosphate. Acyl-carrier protein + H2O <=> Pantetheine 4'-phosphate + Apo-[acyl-carrier protein] (R01623, EC 3.1.4.14). Catalysed by acyl carrier protein phosphodiesterase: D0436_08210.
  Pantetheine 4'-phosphate <=> Dephospho-CoA. Dephospho-CoA + H2O <=> Pantetheine 4'-phosphate + AMP (R03036, EC 3.6.1.9). Catalysed by nucleoside triphosphate diphosphatase: mazG (D0436_16660).
  Acetoacetyl-CoA <=> Acetoacetate. Succinyl-CoA + Acetoacetate <=> Succinate + Acetoacetyl-CoA (R00410, EC 2.8.3.5). Catalysed by 3-oxoacid CoA-transferase subunit A: D0436_09320; 3-oxoacid CoA-transferase subunit B: D0436_09315.
  (S)-3-Hydroxybutanoyl-CoA <=> (R)-3-Hydroxybutanoyl-CoA (R03276, EC 5.1.2.3). Catalysed by 3-hydroxyacyl-CoA dehydrogenase / enoyl-CoA hydratase / 3-hydroxybutyryl-CoA epimerase: fadJ; 3-hydroxyacyl-CoA dehydrogenase / enoyl-CoA hydratase / 3-hydroxybutyryl-CoA epimerase / enoyl-CoA isomerase: fadB.
  Crotonoyl-CoA <=> Butanoyl-CoA. Butanoyl-CoA + NAD+ <=> Crotonoyl-CoA + NADH + H+ (R01171, EC 1.3.1.44). Catalysed by enoyl-[acyl-carrier protein] reductase / trans-2-enoyl-CoA reductase (NAD+): D0436_14215.
  3-Oxopropanoate <=> beta-Alanine. L-Alanine + 3-Oxopropanoate <=> Pyruvate + beta-Alanine (R00907, EC 2.6.1.18). Catalysed by beta-alanine--pyruvate transaminase: D0436_16885.
  3-Oxopropanoate <=> beta-Alanine. beta-Alanine + 2-Oxoglutarate <=> 3-Oxopropanoate + L-Glutamate (R00908, EC 2.6.1.19). Catalysed by 4-aminobutyrate aminotransferase / (S)-3-amino-2-methylpropionate transaminase / 5-aminovalerate transaminase: gabT.
  Propanoyl-CoA <=> Propanoyl phosphate. Propanoyl-CoA + Orthophosphate <=> Propanoyl phosphate + CoA (R00921, EC 2.3.1.8). Catalysed by phosphate acetyltransferase: pta.
  Propanoyl-CoA <=> 2-Methylacetoacetyl-CoA. Propanoyl-CoA + Acetyl-CoA <=> CoA + 2-Methylacetoacetyl-CoA (R00927, EC 2.3.1.16). Catalysed by acetyl-CoA acyltransferase: fadA, fadI.
  Propanoyl-CoA <=> Enzyme N6-(S-propyldihydrolipoyl)lysine. Propanoyl-CoA + Enzyme N6-(dihydrolipoyl)lysine <=> CoA + Enzyme N6-(S-propyldihydrolipoyl)lysine (R10998, EC 2.3.1.168). Catalysed by 2-oxoisovalerate dehydrogenase E2 component (dihydrolipoyl transacylase): D0436_10685.
  2,5-Dichloro-4-oxohex-2-enedioate <=> 2,5-Dichloro-carboxymethylenebut-2-en-4-olide. 2,5-Dichloro-carboxymethylenebut-2-en-4-olide + H2O <=> 2,5-Dichloro-4-oxohex-2-enedioate (R06835, EC 3.1.1.45). Catalysed by carboxymethylenebutenolidase: D0436_17970.
  Succinate <=> Fumarate. Succinate + 2 Ferricytochrome c <=> Fumarate + 2 Ferrocytochrome c (R13137, EC 1.3.2.4). Catalysed by fumarate reductase (cytochrome): fccA (D0436_17960).
  L-Glutamate <=> L-Glutamine. L-Glutamine + H2O <=> L-Glutamate + Ammonia (R00256, EC 3.5.1.2, 6.3.5.5). Catalysed by glutaminase: glsB (D0436_07105); carbamoyl-phosphate synthase large subunit: carB; carbamoyl-phosphate synthase small subunit: carA.
  L-Glutamate <=> D-Glutamate (R00260, EC 5.1.1.3). Catalysed by glutamate racemase: murI (D0436_01200).
  2-Oxoglutarate <=> L-Glutamate. 2 L-Glutamate + NADP+ <=> L-Glutamine + 2-Oxoglutarate + NADPH + H+ (R00114, EC 1.4.1.13). Catalysed by glutamate synthase (NADPH) large chain: gltB; glutamate synthase (NADPH) small chain: D0436_16165.
  L-Glutamate <=> (S)-1-Pyrroline-5-carboxylate. (S)-1-Pyrroline-5-carboxylate + NAD+ + 2 H2O <=> L-Glutamate + NADH + H+ (R00707, EC 1.2.1.88). Catalysed by RHH-type transcriptional regulator, proline utilization regulon repressor / proline dehydrogenase / delta 1-pyrroline-5-carboxylate dehydrogenase: putA.
  2-Oxoglutarate <=> L-Glutamate. L-Glutamate + NAD+ + H2O <=> 2-Oxoglutarate + Ammonia + NADH + H+ (R00243, EC 1.4.1.2). Catalysed by glutamate dehydrogenase: D0436_11480.
  (4R)-4-Hydroxy-2-oxoglutarate <=> L-erythro-4-Hydroxyglutamate. L-erythro-4-Hydroxyglutamate + 2-Oxoglutarate <=> (4R)-4-Hydroxy-2-oxoglutarate + L-Glutamate (R05052, EC 2.6.1.1). Catalysed by aspartate aminotransferase: D0436_10170.
  L-erythro-4-Hydroxyglutamate <=> L-1-Pyrroline-3-hydroxy-5-carboxylate. L-1-Pyrroline-3-hydroxy-5-carboxylate + NAD+ + 2 H2O <=> L-erythro-4-Hydroxyglutamate + NADH + H+ (R04444, EC 1.2.1.88). Catalysed by RHH-type transcriptional regulator, proline utilization regulon repressor / proline dehydrogenase / delta 1-pyrroline-5-carboxylate dehydrogenase: putA.
  L-erythro-4-Hydroxyglutamate <=> L-1-Pyrroline-3-hydroxy-5-carboxylate. L-1-Pyrroline-3-hydroxy-5-carboxylate + NADP+ + 2 H2O <=> L-erythro-4-Hydroxyglutamate + NADPH + H+ (R04445, EC 1.2.1.88). Catalysed by RHH-type transcriptional regulator, proline utilization regulon repressor / proline dehydrogenase / delta 1-pyrroline-5-carboxylate dehydrogenase: putA.
  L-erythro-4-Hydroxyglutamate <=> L-4-Hydroxyglutamate semialdehyde. L-erythro-4-Hydroxyglutamate + NADH + H+ <=> L-4-Hydroxyglutamate semialdehyde + NAD+ + H2O (R05051, EC 1.2.1.88). Catalysed by RHH-type transcriptional regulator, proline utilization regulon repressor / proline dehydrogenase / delta 1-pyrroline-5-carboxylate dehydrogenase: putA.
  L-Serine + Glyoxylate <=> Glycine + Hydroxypyruvate. L-Serine + Pyruvate <=> Hydroxypyruvate + L-Alanine (R00585, EC 2.6.1.51). Catalysed by alanine-glyoxylate transaminase / serine-glyoxylate transaminase / serine-pyruvate transaminase: D0436_02065.
  Glycine <=> L-2-Amino-3-oxobutanoic acid. Acetyl-CoA + Glycine <=> CoA + L-2-Amino-3-oxobutanoic acid (R00371, EC 2.3.1.29). Catalysed by glycine C-acetyltransferase: D0436_21620.
  Glycine <=> L-Threonine. L-Threonine <=> Glycine + Acetaldehyde (R00751, EC 4.1.2.48). Catalysed by threonine aldolase: ltaE (D0436_07225).
  L-Threonine <=> L-2-Amino-3-oxobutanoic acid. L-Threonine + NAD+ <=> L-2-Amino-3-oxobutanoic acid + NADH + H+ (R01465, EC 1.1.1.103). Catalysed by threonine 3-dehydrogenase: tdh (D0436_21625).
  Ammonia <=> Hydroxylamine. Ammonia + NAD+ + H2O <=> Hydroxylamine + NADH + H+ (R00143, EC 1.7.99.1). Catalysed by hydroxylamine reductase: hcp (D0436_15965).
  Acetate <=> Acetyl adenylate. ATP + Acetate <=> Diphosphate + Acetyl adenylate (R00316, EC 6.2.1.1). Catalysed by acetyl-CoA synthetase: acs.
  Acetyl adenylate <=> Acetyl-CoA. Acetyl adenylate + CoA <=> AMP + Acetyl-CoA (R00236, EC 6.2.1.1). Catalysed by acetyl-CoA synthetase: acs.
  Acetaldehyde <=> Acetate. Acetaldehyde + NADP+ + H2O <=> Acetate + NADPH + H+ (R00711, EC 1.2.1.-). Catalysed by aldehyde dehydrogenase: D0436_02265.
  (R)-Lactate <=> Methylglyoxal. (R)-Lactate <=> Methylglyoxal + H2O (R09796, EC 4.2.1.130). Catalysed by D-lactate dehydratase / protein deglycase: hchA (D0436_18975).
  Acetyl phosphate <=> Acetate. Acetyl phosphate + H2O <=> Acetate + Orthophosphate (R00317, EC 3.6.1.7). Catalysed by acylphosphatase: D0436_12125.
  Pyruvate <=> Acetyl-CoA. Pyruvate + CoA + NAD+ <=> Acetyl-CoA + CO2 + NADH + H+ (R00209, EC 1.2.1.104). Catalysed by pyruvate dehydrogenase E1 component: aceE (D0436_02985); dihydrolipoyl dehydrogenase: lpdA; pyruvate dehydrogenase E2 component (dihydrolipoyllysine-residue acetyltransferase): aceF (D0436_02990).
  Pyruvate <=> Acetyl-CoA. Acetyl-CoA + Formate <=> CoA + Pyruvate (R00212, EC 2.3.1.54). Catalysed by formate C-acetyltransferase: pflB (D0436_08840).
  Pyruvate <=> (R)-Lactate. (R)-Lactate + Acceptor <=> Pyruvate + Reduced acceptor (R00297, EC 1.1.99.6). Catalysed by D-lactate dehydrogenase: D0436_15440.
  Pyruvate <=> (R)-Lactate. (R)-Lactate + NAD+ <=> Pyruvate + NADH + H+ (R00704, EC 1.1.1.28). Catalysed by D-lactate dehydrogenase: ldhA (D0436_17965).
  Pyruvate <=> L-Cysteine. L-Cysteine + H2O <=> Hydrogen sulfide + Pyruvate + Ammonia (R00782, EC 4.4.1.13). Catalysed by cysteine-S-conjugate beta-lyase: D0436_12830.
  L-Cystine <=> Thiocysteine. L-Cystine + H2O <=> Pyruvate + Ammonia + Thiocysteine (R02408, EC 4.4.1.13). Catalysed by cysteine-S-conjugate beta-lyase: D0436_12830.
  L-Cysteate <=> 3-Sulfopyruvate. L-Cysteate + 2-Oxoglutarate <=> 3-Sulfopyruvate + L-Glutamate (R02433, EC 2.6.1.1). Catalysed by aspartate aminotransferase: D0436_10170.
  D-Alanine <=> D-Alanyl-D-alanine. ATP + 2 D-Alanine <=> ADP + Orthophosphate + D-Alanyl-D-alanine (R01150, EC 6.3.2.4). Catalysed by D-alanine-D-alanine ligase: D0436_12375.
  Pyruvate <=> Mercaptopyruvate. Mercaptopyruvate + Thioredoxin <=> Hydrogen sulfide + Pyruvate + Thioredoxin disulfide (R03105, EC 2.8.1.2). Catalysed by thiosulfate/3-mercaptopyruvate sulfurtransferase: D0436_16440.
  3-Sulfinylpyruvate <=> 3-Sulfino-L-alanine. 3-Sulfino-L-alanine + 2-Oxoglutarate <=> 3-Sulfinylpyruvate + L-Glutamate (R02619, EC 2.6.1.1). Catalysed by aspartate aminotransferase: D0436_10170.
  L-Cysteine + [Enzyme]-cysteine <=> [Enzyme]-S-sulfanylcysteine. [Enzyme]-cysteine + L-Cysteine <=> [Enzyme]-S-sulfanylcysteine + L-Alanine (R07460, EC 2.8.1.7). Catalysed by cysteine desulfurase: D0436_12070.
  Mercaptopyruvate <=> L-Cysteine. L-Cysteine + 2-Oxoglutarate <=> Mercaptopyruvate + Glutamate (R00896, EC 2.6.1.1). Catalysed by aspartate aminotransferase: D0436_10170.
  Methylglyoxal <=> Hydroxyacetone. Methylglyoxal + NADPH + H+ <=> Hydroxyacetone + NADP+ (R02528, EC 1.1.1.-). Catalysed by NADP-dependent alcohol dehydrogenase: D0436_02320.
  Phosphoenolpyruvate <=> Pyruvate. Nucleoside triphosphate + Pyruvate <=> NDP + Phosphoenolpyruvate (R02320, EC 2.7.1.40). Catalysed by pyruvate kinase: pyk.
  Oxaloacetate <=> L-Aspartate. L-Aspartate + H2O + Oxygen <=> Oxaloacetate + Ammonia + Hydrogen peroxide (R00357, EC 1.4.3.16). Catalysed by L-aspartate oxidase: nadB.
  Oxaloacetate <=> Pyruvate. Oxaloacetate + 2 Sodium cation <=> Pyruvate + CO2 + 2 Sodium cation (R12212, EC 7.2.4.2). Catalysed by oxaloacetate decarboxylase (Na+ extruding) subunit alpha: oadA (D0436_13955); oxaloacetate decarboxylase (Na+ extruding) subunit gamma: D0436_13960; carboxybiotin decarboxylase: D0436_13950.
  Glyoxylate <=> Glycolate. Glycolate + NAD+ <=> Glyoxylate + NADH + H+ (R00717, EC 1.1.1.29). Catalysed by glycerate dehydrogenase: D0436_17395.
  2-Oxoglutarate <=> Succinyl-CoA. 2-Oxoglutarate + CoA + NAD+ <=> Succinyl-CoA + CO2 + NADH + H+ (R08549, EC 1.2.1.105). Catalysed by 2-oxoglutarate dehydrogenase E1 component: sucA; dihydrolipoyl dehydrogenase: lpdA; 2-oxoglutarate dehydrogenase E2 component (dihydrolipoamide succinyltransferase): odhB.
  D-Glutamate <=> D-Glutamine. D-Glutamine + H2O <=> D-Glutamate + Ammonia (R01579, EC 3.5.1.2). Catalysed by glutaminase: glsB.
  2-Methylprop-2-enoyl-CoA <=> (S)-3-Hydroxyisobutyryl-CoA. 2-Methylprop-2-enoyl-CoA + H2O <=> (S)-3-Hydroxyisobutyryl-CoA (R04224, EC 4.2.1.17). Catalysed by 3-hydroxyacyl-CoA dehydrogenase / enoyl-CoA hydratase / 3-hydroxybutyryl-CoA epimerase: fadJ; 3-hydroxyacyl-CoA dehydrogenase / enoyl-CoA hydratase / 3-hydroxybutyryl-CoA epimerase / enoyl-CoA isomerase: fadB.
  (S)-3-Hydroxyisobutyrate <=> (S)-Methylmalonate semialdehyde. (S)-3-Hydroxyisobutyrate + NAD+ <=> (S)-Methylmalonate semialdehyde + NADH + H+ (R05066, EC 1.1.1.31). Catalysed by 3-hydroxyisobutyrate dehydrogenase: mmsB (D0436_14750).
  (S)-Methylmalonate semialdehyde <=> Propanoyl-CoA. (S)-Methylmalonate semialdehyde + CoA + NAD+ <=> Propanoyl-CoA + CO2 + NADH + H+ (R00935, EC 1.2.1.27). Catalysed by malonate-semialdehyde dehydrogenase (acetylating) / methylmalonate-semialdehyde dehydrogenase: D0436_14770, D0436_16890.
  (S)-Methylmalonate semialdehyde <=> L-3-Aminoisobutanoate. L-Alanine + (S)-Methylmalonate semialdehyde <=> Pyruvate + L-3-Aminoisobutanoate (R04187, EC 2.6.1.18). Catalysed by beta-alanine--pyruvate transaminase: D0436_16885.
  (S)-Methylmalonate semialdehyde <=> L-3-Aminoisobutanoate. L-3-Aminoisobutanoate + 2-Oxoglutarate <=> (S)-Methylmalonate semialdehyde + L-Glutamate (R04188, EC 2.6.1.22). Catalysed by 4-aminobutyrate aminotransferase / (S)-3-amino-2-methylpropionate transaminase / 5-aminovalerate transaminase: gabT.
  2-Methylpropanoyl-CoA <=> [Dihydrolipoyllysine-residue (2-methylpropanoyl)transferase] S-(2-methylpropanoyl)dihydrolipoyllysine. 2-Methylpropanoyl-CoA + Enzyme N6-(dihydrolipoyl)lysine <=> CoA + [Dihydrolipoyllysine-residue (2-methylpropanoyl)transferase] S-(2-methylpropanoyl)dihydrolipoyllysine (R02662, EC 2.3.1.168). Catalysed by 2-oxoisovalerate dehydrogenase E2 component (dihydrolipoyl transacylase): D0436_10685.
  (9Z,12Z,15Z)-Octadecatrienoic acid <=> Phosphatidylcholine. Phosphatidylcholine + H2O <=> 1-Acyl-sn-glycero-3-phosphocholine + (9Z,12Z,15Z)-Octadecatrienoic acid (R07859, EC 3.1.1.4). Catalysed by phospholipase A1/A2: D0436_05775.
  (9Z,12Z,15Z)-Octadecatrienoic acid <=> Phosphatidylcholine. Phosphatidylcholine + H2O <=> 2-Acyl-sn-glycero-3-phosphocholine + (9Z,12Z,15Z)-Octadecatrienoic acid (R07860, EC 3.1.1.32). Catalysed by phospholipase A1/A2: D0436_05775.
  Phenylpyruvate <=> 2-Hydroxyphenylacetate. Phenylpyruvate + Oxygen <=> 2-Hydroxyphenylacetate + CO2 (R01372, EC 1.13.11.27). Catalysed by 4-hydroxyphenylpyruvate dioxygenase: hppD.
  2-Phenylacetamide <=> Phenylacetic acid. 2-Phenylacetamide + H2O <=> Phenylacetic acid + Ammonia (R02540, EC 3.5.1.4). Catalysed by amidase: D0436_04810.
  L-Phenylalanine <=> 2-Phenylacetamide. L-Phenylalanine + Oxygen <=> 2-Phenylacetamide + CO2 (R00698, EC 1.11.1.21). Catalysed by catalase-peroxidase: katG (D0436_01790), katG (D0436_19290).
  L-Phenylalanine <=> L-Tyrosine. Tetrahydrobiopterin + L-Phenylalanine + Oxygen <=> Dihydrobiopterin + L-Tyrosine + H2O (R01795, EC 1.14.16.1). Catalysed by phenylalanine-4-hydroxylase: phhA (D0436_14825).
  4-Coumaryl alcohol <=> p-Hydroxyphenyl lignin (R04007, EC 1.11.1.21). Catalysed by catalase-peroxidase: katG.
  Coniferyl alcohol <=> Guaiacyl lignin (R02596, EC 1.11.1.21). Catalysed by catalase-peroxidase: katG.
  Sinapyl alcohol <=> Syringyl lignin (R03919, EC 1.11.1.21). Catalysed by catalase-peroxidase: katG.
  Itaconate <=> Itaconyl-CoA. ATP + Itaconate + CoA <=> ADP + Orthophosphate + Itaconyl-CoA (R02404, EC 6.2.1.5). Catalysed by succinyl-CoA synthetase alpha subunit: sucD; succinyl-CoA synthetase beta subunit: sucC.
  GTP <=> GMP. GTP + H2O <=> GMP + Diphosphate (R00426, EC 3.6.1.9). Catalysed by nucleoside triphosphate diphosphatase: mazG.
  GTP <=> Guanosine 3'-diphosphate 5'-triphosphate. ATP + GTP <=> AMP + Guanosine 3'-diphosphate 5'-triphosphate (R00429, EC 2.7.6.5). Catalysed by GTP pyrophosphokinase: relA (D0436_16690); GTP diphosphokinase / guanosine-3',5'-bis(diphosphate) 3'-diphosphatase: spoT (D0436_02745).
  Guanosine 3'-diphosphate 5'-triphosphate <=> Guanosine 3',5'-bis(diphosphate). Guanosine 3'-diphosphate 5'-triphosphate + H2O <=> Guanosine 3',5'-bis(diphosphate) + Orthophosphate (R03409, EC 3.6.1.11, 3.6.1.40). Catalysed by exopolyphosphatase / guanosine-5'-triphosphate,3'-diphosphate pyrophosphatase: D0436_02910, ppx (D0436_12850).
  Guanosine 3',5'-bis(diphosphate) <=> GDP. Guanosine 3',5'-bis(diphosphate) + H2O <=> GDP + Diphosphate (R00336, EC 3.1.7.2). Catalysed by GTP diphosphokinase / guanosine-3',5'-bis(diphosphate) 3'-diphosphatase: spoT.
  GDP <=> GTP. GTP + Pyruvate <=> GDP + Phosphoenolpyruvate (R00430, EC 2.7.1.40). Catalysed by pyruvate kinase: pyk.
  GTP <=> 3',5'-Cyclic GMP. GTP <=> 3',5'-Cyclic GMP + Diphosphate (R00434, EC 4.6.1.1). Catalysed by adenylate cyclase: D0436_16135; adenylate cyclase, class 1: D0436_20450; adenylate cyclase, class 2: cyaB (D0436_05540).
  GMP <=> Guanosine. ATP + Guanosine <=> ADP + GMP (R01228, EC 2.7.1.73). Catalysed by inosine kinase: D0436_12960.
  Guanine <=> GMP. GMP + Diphosphate <=> Guanine + 5-Phospho-alpha-D-ribose 1-diphosphate (R01229, EC 2.4.2.8). Catalysed by hypoxanthine phosphoribosyltransferase: hpt (D0436_05440).
  Xanthine <=> Xanthosine 5'-phosphate. Xanthosine 5'-phosphate + Diphosphate <=> Xanthine + 5-Phospho-alpha-D-ribose 1-diphosphate (R02142, EC 2.4.2.8). Catalysed by hypoxanthine phosphoribosyltransferase: hpt.
  Xanthosine 5'-phosphate <=> Xanthosine. Xanthosine 5'-phosphate + H2O <=> Xanthosine + Orthophosphate (R02719, EC 3.1.3.5). Catalysed by 5'-nucleotidase: D0436_07305; 5'-nucleotidase: D0436_13590; 5'/3'-nucleotidase: surE; 5'-nucleotidase / UDP-sugar diphosphatase: ushA.
  Xanthosine <=> Xanthine. Xanthosine + Orthophosphate <=> Xanthine + alpha-D-Ribose 1-phosphate (R02297, EC 2.4.2.1). Catalysed by purine-nucleoside phosphorylase: deoD; purine/pyrimidine-nucleoside phosphorylase: D0436_02330.
  dGTP <=> dGMP. dGTP + H2O <=> dGMP + Diphosphate (R01855, EC 3.6.1.-). Catalysed by XTP/dITP diphosphohydrolase: rdgB (D0436_07130).
  dGTP <=> Deoxyguanosine. dGTP + H2O <=> Deoxyguanosine + Triphosphate (R01856, EC 3.1.5.1). Catalysed by dGTPase: D0436_09775.
  Deoxyguanosine <=> dGMP. dGMP + H2O <=> Deoxyguanosine + Orthophosphate (R01968, EC 3.1.3.5, 3.1.3.89). Catalysed by 5'-nucleotidase: D0436_07305; 5'-nucleotidase: D0436_13590; 5'/3'-nucleotidase: surE; 5'-deoxynucleotidase: yfbR (D0436_09780); 5'-nucleotidase / UDP-sugar diphosphatase: ushA.
  Deoxyguanosine <=> Guanine. Deoxyguanosine + Orthophosphate <=> Guanine + 2-Deoxy-D-ribose 1-phosphate (R01969, EC 2.4.2.1). Catalysed by purine-nucleoside phosphorylase: deoD.
  GTP <=> dGTP. GTP + Formate <=> dGTP + CO2 + H2O (R11633, EC 1.1.98.6). Catalysed by ribonucleoside-triphosphate reductase (formate): nrdD (D0436_11905), nrdD (D0436_13875).
  Dihydrofolate <=> Folate. Dihydrofolate + NAD+ <=> Folate + NADH + H+ (R02235, EC 1.5.1.3). Catalysed by dihydrofolate reductase: folA.
  Folate <=> Tetrahydrofolate. Tetrahydrofolate + 2 NAD+ <=> Folate + 2 NADH + 2 H+ (R00937, EC 1.5.1.3). Catalysed by dihydrofolate reductase: folA.
  Tetrahydrofolate <=> 10-Formyltetrahydrofolate. 10-Formyltetrahydrofolate + H2O <=> Formate + Tetrahydrofolate (R00944, EC 3.5.1.10). Catalysed by formyltetrahydrofolate deformylase: purU (D0436_15015).
  Folinic acid <=> 5,10-Methenyltetrahydrofolate. ATP + Folinic acid + H+ <=> ADP + Orthophosphate + 5,10-Methenyltetrahydrofolate (R02301, EC 6.3.3.2). Catalysed by 5-formyltetrahydrofolate cyclo-ligase: D0436_04585.
  Tetrahydrofolate <=> 10-Formyltetrahydrofolate. L-Methionyl-tRNA + 10-Formyltetrahydrofolate <=> Tetrahydrofolate + N-Formylmethionyl-tRNA (R03940, EC 2.1.2.9). Catalysed by methionyl-tRNA formyltransferase: fmt (D0436_00265).
  Tetrahydrofolate <=> 5,10-Methenyltetrahydrofolate. 5'-Phosphoribosylglycinamide + 5,10-Methenyltetrahydrofolate + H2O <=> 5'-Phosphoribosyl-N-formylglycinamide + Tetrahydrofolate (R04326, EC 2.1.2.2). Catalysed by phosphoribosylglycinamide formyltransferase 1: purN.
  Folate <=> Tetrahydrofolate. Tetrahydrofolate + 2 NADP+ <=> Folate + 2 NADPH + 2 H+ (R00940, EC 1.5.1.3). Catalysed by dihydrofolate reductase: folA.
  Dihydrofolate <=> Folate. Dihydrofolate + NADP+ <=> Folate + NADPH + H+ (R02236, EC 1.5.1.3). Catalysed by dihydrofolate reductase: folA.
  L-Methionine <=> Methanethiol. O-Acetyl-L-homoserine + Methanethiol <=> L-Methionine + Acetate (R00651, EC 2.5.1.49). Catalysed by O-acetylhomoserine (thiol)-lyase: D0436_06095.
  Hydrogen sulfide <=> Thiosulfate. Thiosulfate + Menaquinol <=> Sulfite + Hydrogen sulfide + Menaquinone (R10149, EC 1.8.5.5). Catalysed by thiosulfate reductase / polysulfide reductase chain A: phsA (D0436_19415).
  Thiosulfate <=> Sulfite. Thiosulfate + Cyanide ion <=> Sulfite + Thiocyanate (R01931, EC 2.8.1.1). Catalysed by thiosulfate/3-mercaptopyruvate sulfurtransferase: D0436_16440; thiosulfate sulfurtransferase: glpE (D0436_21630); thiosulfate sulfurtransferase: D0436_01845, D0436_08270.
  P1,P4-Bis(5'-adenosyl)tetraphosphate <=> ADP. P1,P4-Bis(5'-adenosyl)tetraphosphate + H2O <=> 2 ADP (R00125, EC 3.6.1.41). Catalysed by bis(5'-nucleosyl)-tetraphosphatase (symmetrical): D0436_17445.
  AMP <=> Adenine. AMP + H2O <=> Adenine + D-Ribose 5-phosphate (R00182, EC 3.2.2.4). Catalysed by pyrimidine/purine-5'-nucleotide nucleosidase: ppnN (D0436_15335).
  Adenosine <=> Adenine. Adenosine + Orthophosphate <=> Adenine + alpha-D-Ribose 1-phosphate (R01561, EC 2.4.2.1). Catalysed by purine-nucleoside phosphorylase: deoD; purine-nucleoside/S-methyl-5'-thioadenosine phosphorylase / adenosine deaminase: pgeF; purine/pyrimidine-nucleoside phosphorylase: D0436_02330.
  AMP <=> Adenine. AMP + Diphosphate <=> Adenine + 5-Phospho-alpha-D-ribose 1-diphosphate (R00190, EC 2.4.2.7). Catalysed by adenine phosphoribosyltransferase: apt (D0436_13000).
  ATP <=> AMP. ATP + H2O <=> AMP + Diphosphate (R00087, EC 3.6.1.9). Catalysed by nucleoside triphosphate diphosphatase: mazG.
  ATP <=> 3',5'-Cyclic AMP. ATP <=> 3',5'-Cyclic AMP + Diphosphate (R00089, EC 4.6.1.1). Catalysed by adenylate cyclase: D0436_16135; adenylate cyclase, class 1: D0436_20450; adenylate cyclase, class 2: cyaB.
  3',5'-Cyclic AMP <=> AMP. 3',5'-Cyclic AMP + H2O <=> AMP (R00191, EC 3.1.4.53). Catalysed by 3',5'-cyclic-AMP phosphodiesterase: cpdA (D0436_05060).
  dATP <=> dADP. dATP + Pyruvate <=> dADP + Phosphoenolpyruvate (R01138, EC 2.7.1.40). Catalysed by pyruvate kinase: pyk.
  dADP <=> dAMP. ATP + dAMP <=> ADP + dADP (R01547, EC 2.7.4.3). Catalysed by adenylate kinase: adk.
  dAMP <=> Deoxyadenosine. dAMP + H2O <=> Deoxyadenosine + Orthophosphate (R02088, EC 3.1.3.5, 3.1.3.89). Catalysed by 5'-nucleotidase: D0436_07305; 5'-nucleotidase: D0436_13590; 5'/3'-nucleotidase: surE; 5'-deoxynucleotidase: yfbR; 5'-nucleotidase / UDP-sugar diphosphatase: ushA.
  Deoxyadenosine <=> Deoxyinosine. Deoxyadenosine + H2O <=> Deoxyinosine + Ammonia (R02556, EC 3.5.4.4). Catalysed by adenosine deaminase: add.
  Deoxyadenosine <=> Adenine. Deoxyadenosine + Orthophosphate <=> Adenine + 2-Deoxy-D-ribose 1-phosphate (R02557, EC 2.4.2.1). Catalysed by purine-nucleoside phosphorylase: deoD.
  ATP <=> dATP. ATP + Formate <=> dATP + CO2 + H2O (R11634, EC 1.1.98.6). Catalysed by ribonucleoside-triphosphate reductase (formate): nrdD.
  L-Methionine <=> Methanethiol. L-Methionine + H2O <=> Methanethiol + Ammonia + 2-Oxobutanoate (R00654, EC 4.4.1.11). Catalysed by methionine-gamma-lyase: megL (D0436_14155).
  L-Methionine <=> L-Methionine S-oxide. L-Methionine + Thioredoxin disulfide + H2O <=> L-Methionine S-oxide + Thioredoxin (R02025, EC 1.8.4.14). Catalysed by L-methionine (R)-S-oxide reductase: D0436_11525.
  Cob(I)yrinate a,c diamide <=> Adenosyl cobyrinate a,c diamide. Cob(I)yrinate a,c diamide + ATP <=> Adenosyl cobyrinate a,c diamide + Triphosphate (R05220, EC 2.5.1.17). Catalysed by cob(I)alamin adenosyltransferase: cobO.
  1-(5'-Phosphoribosyl)-5-amino-4-imidazolecarboxamide <=> 5-Amino-4-imidazolecarboxyamide. 1-(5'-Phosphoribosyl)-5-amino-4-imidazolecarboxamide + Diphosphate <=> 5-Amino-4-imidazolecarboxyamide + 5-Phospho-alpha-D-ribose 1-diphosphate (R04378, EC 2.4.2.7). Catalysed by adenine phosphoribosyltransferase: apt.
  IMP <=> Inosine. ATP + Inosine <=> ADP + IMP (R01131, EC 2.7.1.73). Catalysed by inosine kinase: D0436_12960.
  Hypoxanthine <=> Deoxyinosine. Deoxyinosine + Orthophosphate <=> Hypoxanthine + 2-Deoxy-D-ribose 1-phosphate (R02748, EC 2.4.2.1). Catalysed by purine-nucleoside phosphorylase: deoD.
  IMP <=> Hypoxanthine. IMP + Diphosphate <=> Hypoxanthine + 5-Phospho-alpha-D-ribose 1-diphosphate (R01132, EC 2.4.2.8). Catalysed by hypoxanthine phosphoribosyltransferase: hpt.
  Dimethylallyl diphosphate <=> tRNA containing 6-isopentenyladenosine. Dimethylallyl diphosphate + tRNA adenine <=> Diphosphate + tRNA containing 6-isopentenyladenosine (R01122, EC 2.5.1.75). Catalysed by tRNA dimethylallyltransferase: miaA (D0436_03835).
  3-Methyl-2-oxobutanoic acid <=> L-Valine. L-Valine + Pyruvate <=> 3-Methyl-2-oxobutanoic acid + L-Alanine (R01215, EC 2.6.1.66). Catalysed by alanine-synthesizing transaminase: D0436_09785.
  3-Methyl-2-oxobutanoic acid <=> L-Valine. L-Valine + H2O + NAD+ <=> 3-Methyl-2-oxobutanoic acid + Ammonia + NADH + H+ (R01434, EC 1.4.1.9). Catalysed by leucine dehydrogenase: D0436_11695.
  3-Methyl-2-oxobutanoic acid <=> [Dihydrolipoyllysine-residue (2-methylpropanoyl)transferase] S-(2-methylpropanoyl)dihydrolipoyllysine. 3-Methyl-2-oxobutanoic acid + Enzyme N6-(lipoyl)lysine <=> [Dihydrolipoyllysine-residue (2-methylpropanoyl)transferase] S-(2-methylpropanoyl)dihydrolipoyllysine + CO2 (R01701, EC 1.2.4.4). Catalysed by 2-oxoisovalerate dehydrogenase E1 component subunit alpha: D0436_10675; 2-oxoisovalerate dehydrogenase E1 component subunit beta: D0436_10680.
  2-Oxobutanoate <=> Propanoyl-CoA. 2-Oxobutanoate + CoA <=> Propanoyl-CoA + Formate (R06987, EC 2.3.1.54). Catalysed by formate C-acetyltransferase: pflB.
  2-Oxobutanoate <=> 2-(alpha-Hydroxypropyl)thiamine diphosphate. 2-Oxobutanoate + Thiamin diphosphate <=> 2-(alpha-Hydroxypropyl)thiamine diphosphate + CO2 (R10996, EC 1.2.4.4). Catalysed by 2-oxoisovalerate dehydrogenase E1 component subunit alpha: D0436_10675; 2-oxoisovalerate dehydrogenase E1 component subunit beta: D0436_10680.

The pathway described above: Metabolic pathways - Shewanella decolorationis
KEGG pathway sdeo01100
